A KEGG organism pathway
Organism: Burkholderia sp. HB1 (Prokaryotes > Bacteria > Betaproteobacteria > Burkholderia)
Genes are placed on KEGG's reference pathway by orthology. The organism may not use every step.

Reactions
* Hydrogen selenide => Selenophosphoric acid. ATP + Hydrogen selenide + H2O <=> AMP + Selenophosphoric acid + Orthophosphate (R03595, EC 2.7.9.3). Catalysed by selenide, water dikinase: AC233_24590.
* Selenate => Adenylyl selenate. ATP + Selenate <=> Diphosphate + Adenylyl selenate (R04929, EC 2.7.7.4). Catalysed by bifunctional enzyme CysN/CysC: AC233_03300; sulfate adenylyltransferase subunit 1: AC233_03640; sulfate adenylyltransferase subunit 2: AC233_03305, AC233_03635.
* L-Selenocystathionine => Selenohomocysteine. L-Selenocystathionine + H2O <=> Selenohomocysteine + Ammonia + Pyruvate (R04941, EC 4.4.1.13). Catalysed by cysteine-S-conjugate beta-lyase: AC233_07610.
* Selenohomocysteine => L-Selenomethionine. Selenohomocysteine + 5-Methyltetrahydropteroyltri-L-glutamate <=> L-Selenomethionine + Tetrahydropteroyltri-L-glutamate (R09365, EC 2.1.1.13). Catalysed by 5-methyltetrahydrofolate--homocysteine methyltransferase: AC233_01235.
* L-Selenomethionine => Selenomethionyl-tRNA(Met). ATP + L-Selenomethionine + tRNA(Met) <=> AMP + Diphosphate + Selenomethionyl-tRNA(Met) (R04773, EC 6.1.1.10). Catalysed by methionyl-tRNA synthetase: AC233_03820.
* Selenite => Hydrogen selenide. Hydrogen selenide + 3 NADP+ + 3 H2O <=> Selenite + 3 NADPH + 5 H+ (R03596, EC 1.8.1.9). Catalysed by thioredoxin reductase (NADPH): AC233_03915, AC233_08450, AC233_08735, AC233_10220, AC233_10440, AC233_25980, AC233_29160.
* Methylselenic acid => Methaneselenol. 2 NADPH + 2 H+ + Methylselenic acid <=> 2 NADP+ + 2 H2O + Methaneselenol (R09372, EC 1.8.1.9). Catalysed by thioredoxin reductase (NADPH): AC233_03915, AC233_08450, AC233_08735, AC233_10220, AC233_10440, AC233_25980, AC233_29160.

This pathway is Selenocompound metabolism - Burkholderia sp. HB1.
KEGG pathway buq00450
Class: Metabolism > Metabolism of other amino acids
